EMBL GEMs Rhodopseudomonas palustris HaA2: Anaplerotic Reactions
Organism: Rhodopseudomonas palustris HaA2
7 reactions and 8 genes.
The model file names no subsystems; reactions are grouped by the subsystem or pathway that their identifiers have in BiGG, VMH, KEGG or MetaCyc, so a group may be only a fragment of its pathway.

- Isocitrate => Glyoxylate + Succinate in the cytosol. Isocitrate lyase (EC 4.1.3.1), encoded by WP_011443075.1.
- Acetyl-CoA + Glyoxylate + H2O => CoA + H+ + L-Malate in the cytosol. Malate synthase (EC 2.3.3.9), encoded by WP_011440293.1.
- L-Malate + NADP+ => CO2 + NADPH + Pyruvate in the cytosol. Malic enzyme (NADP) (EC 1.1.1.40), encoded by WP_011441387.1.
- H2O + Diphosphate => H+ + 2 Phosphate in the cytosol. Inorganic diphosphatase (EC 3.6.1.1), encoded by WP_011439008.1 or WP_011441626.1 or WP_011442077.1.
- H2O + Inorganic triphosphate => H+ + Phosphate + Diphosphate in the cytosol. Inorganic triphosphatase (EC 3.6.1.25), encoded by WP_011441626.1 or WP_011442077.1.
- CO2 + H2O + Phosphoenolpyruvate => H+ + Oxaloacetate + Phosphate in the cytosol. Phosphoenolpyruvate carboxylase (EC 4.1.1.31), encoded by WP_011442471.1.
- ATP + Oxaloacetate => ADP + CO2 + Phosphoenolpyruvate in the cytosol. Phosphoenolpyruvate carboxykinase (EC 4.1.1.49), encoded by WP_011439362.1.